# Biotin metabolism - Streptococcus pneumoniae TIGR4 (virulent serotype 4)
KEGG pathway spn00780
Organism: Streptococcus pneumoniae TIGR4 (virulent serotype 4) (Prokaryotes > Bacteria > Bacilli > Streptococcus)
Genes are placed on KEGG's reference pathway by orthology. The organism may not use every step.
Class: Metabolism > Metabolism of cofactors and vitamins

[Pimeloyl-ACP biosynthesis, BioC-BioH pathway, malonyl-ACP => pimeloyl-ACP (module M00572, partly present)]
1) Malonyl-[acyl-carrier protein] => Malonyl-[acp] methyl ester. Reaction R09543. No gene is listed for this step.
2) Malonyl-[acp] methyl ester => 3-Ketoglutaryl-[acp] methyl ester. Malonyl-[acp] methyl ester + Malonyl-[acyl-carrier protein] <=> 3-Ketoglutaryl-[acp] methyl ester + CO2 + Acyl-carrier protein (R10115, EC 2.3.1.179). Catalysed by 3-oxoacyl-[acyl-carrier-protein] synthase II: fabF (SP_0422).
3) 3-Ketoglutaryl-[acp] methyl ester => 3-Hydroxyglutaryl-[acp] methyl ester. 3-Ketoglutaryl-[acp] methyl ester + NADPH + H+ <=> 3-Hydroxyglutaryl-[acp] methyl ester + NADP+ (R10116, EC 1.1.1.100). Catalysed by 3-oxoacyl-[acyl-carrier protein] reductase: fabG (SP_0421), SP_0793.
4) 3-Hydroxyglutaryl-[acp] methyl ester => Enoylglutaryl-[acp] methyl ester. 3-Hydroxyglutaryl-[acp] methyl ester <=> Enoylglutaryl-[acp] methyl ester + H2O (R10117, EC 4.2.1.59). Catalysed by 3-hydroxyacyl-[acyl-carrier-protein] dehydratase: fabZ (SP_0424).
5) Enoylglutaryl-[acp] methyl ester => Glutaryl-[acp] methyl ester. Reaction R10118. No gene is listed for this step.
6) Glutaryl-[acp] methyl ester => 3-Ketopimeloyl-[acp] methyl ester. Glutaryl-[acp] methyl ester + Malonyl-[acyl-carrier protein] <=> 3-Ketopimeloyl-[acp] methyl ester + CO2 + Acyl-carrier protein (R10119, EC 2.3.1.179). Catalysed by 3-oxoacyl-[acyl-carrier-protein] synthase II: fabF.
7) 3-Ketopimeloyl-[acp] methyl ester => 3-Hydroxypimeloyl-[acp] methyl ester. 3-Ketopimeloyl-[acp] methyl ester + NADPH + H+ <=> 3-Hydroxypimeloyl-[acp] methyl ester + NADP+ (R10120, EC 1.1.1.100). Catalysed by 3-oxoacyl-[acyl-carrier protein] reductase: fabG, SP_0793.
8) 3-Hydroxypimeloyl-[acp] methyl ester => Enoylpimeloyl-[acp] methyl ester. 3-Hydroxypimeloyl-[acp] methyl ester <=> Enoylpimeloyl-[acp] methyl ester + H2O (R10121, EC 4.2.1.59). Catalysed by 3-hydroxyacyl-[acyl-carrier-protein] dehydratase: fabZ.
9) Enoylpimeloyl-[acp] methyl ester => Pimeloyl-[acyl-carrier protein] methyl ester. Reaction R10122. No gene is listed for this step.
10) Pimeloyl-[acyl-carrier protein] methyl ester => Pimeloyl-[acyl-carrier protein]. Reaction R09725. No gene is listed for this step.

[Further reactions]
- Biotin => Biotinyl-5'-AMP. ATP + Biotin <=> Diphosphate + Biotinyl-5'-AMP (R01074, EC 6.3.4.15). Catalysed by BirA family transcriptional regulator, biotin operon repressor / biotin---[acetyl-CoA-carboxylase] ligase: birA (SP_1900).
- Biotinyl-5'-AMP => Holo-[carboxylase]. Biotinyl-5'-AMP + Apo-[carboxylase] <=> AMP + Holo-[carboxylase] (R05145, EC 6.3.4.15). Catalysed by BirA family transcriptional regulator, biotin operon repressor / biotin---[acetyl-CoA-carboxylase] ligase: birA.
